guadinomine B biosynthesis in an organism or community that the file does not name
Subsystem of output_pathwaytools_LF82 (PaulineGHG/aucomana), a genome-scale metabolic model of an organism or community that the file does not name. It holds 3 reactions and 4 genes.

1. Carbamoyl-phosphate synthase
   hydrogencarbonate + ATP -> carboxyphosphate + ADP  (cytosol)
   Genes: (LF82_0265) or (LF82_0266)

2. Carbamoyl-phosphate synthase
   carboxyphosphate + ammonium -> carbamate + phosphate + 2 H+  (cytosol)
   Genes: (LF82_0265) or (LF82_0266)

3. Carbamate kinase
   carbamate + ATP <-> carbamoyl phosphate + ADP  (cytosol)
   Genes: (LF82_716) or (LF82_0265) or (LF82_0266) or (LF82_2569)

Genes: LF82_716, LF82_0265, LF82_0266, LF82_2569